KBase model GCF_000008025.1: Oxidative Phosphorylation
Organism: Wolbachia endosymbiont of Drosophila melanogaster
3 reactions and 7 genes.
The model file names no subsystems; reactions are grouped by the subsystem or pathway that their identifiers have in BiGG, VMH, KEGG or MetaCyc, so a group may be only a fragment of its pathway.

- 2 H+ [cytosol] + H2 [cytosol] + Ubiquinone-8 [cytosol] -> 2 H+ [extracellular space] + Ubiquinol-8 [cytosol]. hydrogenase (ubiquinone-8: 2 protons) (EC 1.18.99.1), encoded by WD_RS03355.
- FADH2 + Ubiquinone-8 -> FAD + H+ + Ubiquinol-8 in the cytosol. succinate dehyrdogenase, encoded by (WD_RS03295 and WD_RS01935) or WD_RS05545.
- 0.5 O2 [cytosol] + 2 H+ [cytosol] + Menaquinol 8 [cytosol] -> H2O [cytosol] + 2 H+ [extracellular space] + Menaquinone 8 [cytosol]. cytochrome oxidase bd (menaquinol-8: 2 protons), encoded by WD_RS04850 or WD_RS03355 or WD_RS05440 or WD_RS03360 or WD_RS05545.

Genes: WD_RS03355, WD_RS03295, WD_RS01935, WD_RS05545, WD_RS04850, WD_RS05440, WD_RS03360